Metabolic pathways - Vibrio syngnathi (part 2 of 8)
KEGG pathway vsy01100
Organism: Vibrio syngnathi (Prokaryotes > Bacteria > other Gammaproteobacteria > Vibrio)
Projected from a reference pathway through KEGG orthologs, so not all of it need apply to this organism.

Citrate cycle (TCA cycle, Krebs cycle) (module M00009, complete in this genome):
(8) Succinate <=> Fumarate. Quinone + Succinate <=> Hydroquinone + Fumarate (R02164, EC 1.3.5.1). Catalysed by succinate dehydrogenase flavoprotein subunit: sdhA (K08M4_21260); succinate dehydrogenase iron-sulfur subunit: sdhB (K08M4_21250); succinate dehydrogenase cytochrome b subunit: sdhC (K08M4_21280); succinate dehydrogenase membrane anchor subunit: sdhD (K08M4_21270); succinate dehydrogenase flavoprotein subunit: frdA (K08M4_27310); succinate dehydrogenase iron-sulfur subunit: frdB (K08M4_27320); succinate dehydrogenase subunit C: frdC (K08M4_27330); succinate dehydrogenase subunit D: frdD (K08M4_27340).
(9) Fumarate <=> (S)-Malate. (S)-Malate <=> Fumarate + H2O (R01082, EC 4.2.1.2). Catalysed by fumarate hydratase, class I: fumB (K08M4_16950); fumarate hydratase, class II: fumC (K08M4_01870).
(10) (S)-Malate <=> Oxaloacetate. (S)-Malate + NAD+ <=> Oxaloacetate + NADH + H+ (R00342, EC 1.1.1.37). Catalysed by malate dehydrogenase: mdh (K08M4_26070).

Valine/isoleucine biosynthesis, pyruvate => valine / 2-oxobutanoate => isoleucine (module M00019, complete in this genome):
(1) Pyruvate <=> (S)-2-Acetolactate. (S)-2-Acetolactate + CO2 <=> 2 Pyruvate (R00226, EC 2.2.1.6). Catalysed by acetolactate synthase I/II/III large subunit: ilvI (K08M4_25780), ilvG (K08M4_29670); acetolactate synthase I/III small subunit: ilvH (K08M4_25770); acetolactate synthase II small subunit: ilvM (K08M4_29680).
(2) (S)-2-Acetolactate <=> 3-Hydroxy-3-methyl-2-oxobutanoic acid (R05071, EC 1.1.1.86). Catalysed by ketol-acid reductoisomerase: ilvC (K08M4_29280).
(3) 3-Hydroxy-3-methyl-2-oxobutanoic acid => (R)-2,3-Dihydroxy-3-methylbutanoate. (R)-2,3-Dihydroxy-3-methylbutanoate + NADP+ <=> 3-Hydroxy-3-methyl-2-oxobutanoic acid + NADPH + H+ (R04440, EC 1.1.1.86). Catalysed by ketol-acid reductoisomerase: ilvC.
* Alternative to steps 2-3: (S)-2-Acetolactate => (R)-2,3-Dihydroxy-3-methylbutanoate. (R)-2,3-Dihydroxy-3-methylbutanoate + NADP+ <=> (S)-2-Acetolactate + NADPH + H+ (R04439, EC 1.1.1.86). Catalysed by ketol-acid reductoisomerase: ilvC.
(4) (R)-2,3-Dihydroxy-3-methylbutanoate <=> 3-Methyl-2-oxobutanoic acid. (R)-2,3-Dihydroxy-3-methylbutanoate <=> 3-Methyl-2-oxobutanoic acid + H2O (R04441, EC 4.2.1.9). Catalysed by dihydroxy-acid dehydratase: ilvD (K08M4_29700).
(5) 3-Methyl-2-oxobutanoic acid <=> L-Valine. L-Valine + 2-Oxoglutarate <=> 3-Methyl-2-oxobutanoic acid + L-Glutamate (R01214, EC 2.6.1.42). Catalysed by branched-chain amino acid aminotransferase: ilvE (K08M4_29690).
(6) New starting compound: 2-Oxobutanoate <=> (S)-2-Aceto-2-hydroxybutanoate. Pyruvate + 2-Oxobutanoate <=> (S)-2-Aceto-2-hydroxybutanoate + CO2 (R08648, EC 2.2.1.6). Catalysed by acetolactate synthase I/II/III large subunit: ilvI, ilvG; acetolactate synthase I/III small subunit: ilvH; acetolactate synthase II small subunit: ilvM.
(7) (S)-2-Aceto-2-hydroxybutanoate <=> (R)-3-Hydroxy-3-methyl-2-oxopentanoate (R05069, EC 1.1.1.86). Catalysed by ketol-acid reductoisomerase: ilvC.
(8) (R)-3-Hydroxy-3-methyl-2-oxopentanoate => (R)-2,3-Dihydroxy-3-methylpentanoate. (R)-2,3-Dihydroxy-3-methylpentanoate + NADP+ <=> (R)-3-Hydroxy-3-methyl-2-oxopentanoate + NADPH + H+ (R05068, EC 1.1.1.86). Catalysed by ketol-acid reductoisomerase: ilvC.
(9) (R)-2,3-Dihydroxy-3-methylpentanoate <=> (S)-3-Methyl-2-oxopentanoic acid. (R)-2,3-Dihydroxy-3-methylpentanoate <=> (S)-3-Methyl-2-oxopentanoic acid + H2O (R05070, EC 4.2.1.9). Catalysed by dihydroxy-acid dehydratase: ilvD.
(10) (S)-3-Methyl-2-oxopentanoic acid <=> L-Isoleucine. L-Isoleucine + 2-Oxoglutarate <=> (S)-3-Methyl-2-oxopentanoic acid + L-Glutamate (R02199, EC 2.6.1.42). Catalysed by branched-chain amino acid aminotransferase: ilvE.

Heme biosynthesis, plants and bacteria, glutamate => heme (module M00121, complete in this genome):
(1) L-Glutamate <=> L-Glutamyl-tRNA(Glu). tRNA(Glu) + L-Glutamate + ATP <=> L-Glutamyl-tRNA(Glu) + Diphosphate + AMP (R05578, EC 6.1.1.17). Catalysed by glutamyl-tRNA synthetase: gltX (K08M4_07750).
(2) L-Glutamyl-tRNA(Glu) <=> (S)-4-Amino-5-oxopentanoate. L-Glutamyl-tRNA(Glu) + NADPH + H+ <=> (S)-4-Amino-5-oxopentanoate + tRNA(Glu) + NADP+ (R04109, EC 1.2.1.70). Catalysed by glutamyl-tRNA reductase: hemA (K08M4_07580).
(3) (S)-4-Amino-5-oxopentanoate <=> 5-Aminolevulinate. 5-Aminolevulinate <=> (S)-4-Amino-5-oxopentanoate (R02272, EC 5.4.3.8). Catalysed by glutamate-1-semialdehyde 2,1-aminomutase: hemL (K08M4_06000).
(4) 5-Aminolevulinate <=> Porphobilinogen. 2 5-Aminolevulinate <=> Porphobilinogen + 2 H2O (R00036, EC 4.2.1.24). Catalysed by porphobilinogen synthase: hemB (K08M4_28700).
(5) Porphobilinogen <=> Hydroxymethylbilane. 4 Porphobilinogen + H2O <=> Hydroxymethylbilane + 4 Ammonia (R00084, EC 2.5.1.61). Catalysed by hydroxymethylbilane synthase: hemC (K08M4_00800).
(6) Hydroxymethylbilane <=> Uroporphyrinogen III. Hydroxymethylbilane <=> Uroporphyrinogen III + H2O (R03165, EC 4.2.1.75). Catalysed by uroporphyrinogen-III synthase: hemD (K08M4_00790).
(7) Uroporphyrinogen III <=> Coproporphyrinogen III. Uroporphyrinogen III <=> Coproporphyrinogen III + 4 CO2 (R03197, EC 4.1.1.37). Catalysed by uroporphyrinogen decarboxylase: hemE (K08M4_01650).
(8) Coproporphyrinogen III <=> Protoporphyrinogen IX. Coproporphyrinogen III + Oxygen <=> Protoporphyrinogen IX + 2 CO2 + 2 H2O (R03220, EC 1.3.3.3). Catalysed by coproporphyrinogen III oxidase: hemF (K08M4_29430). Alternatively: Coproporphyrinogen III + 2 S-Adenosyl-L-methionine <=> Protoporphyrinogen IX + 2 CO2 + 2 L-Methionine + 2 5'-Deoxyadenosine (R06895, EC 1.3.98.3). Catalysed by oxygen-independent coproporphyrinogen III oxidase: hemN_2 (K08M4_28610).
(9) Protoporphyrinogen IX <=> Protoporphyrin. Protoporphyrinogen IX + 3 Quinone <=> Protoporphyrin + 3 Hydroquinone (R09489, EC 1.3.5.3). Catalysed by menaquinone-dependent protoporphyrinogen oxidase: hemG (K08M4_00190).
(10) Protoporphyrin <=> Heme. Protoporphyrin + Fe2+ <=> Heme + 2 H+ (R00310, EC 4.98.1.1). Catalysed by protoporphyrin/coproporphyrin ferrochelatase: hemH (K08M4_21470).

Histidine biosynthesis, PRPP => histidine (module M00026, complete in this genome):
(1) 5-Phospho-alpha-D-ribose 1-diphosphate <=> 1-(5-Phospho-D-ribosyl)-ATP. 1-(5-Phospho-D-ribosyl)-ATP + Diphosphate <=> ATP + 5-Phospho-alpha-D-ribose 1-diphosphate (R01071, EC 2.4.2.17). Catalysed by ATP phosphoribosyltransferase: hisG_1 (K08M4_19040), hisG_2 (K08M4_19360).
(2) 1-(5-Phospho-D-ribosyl)-ATP <=> Phosphoribosyl-AMP. 1-(5-Phospho-D-ribosyl)-ATP + H2O <=> Phosphoribosyl-AMP + Diphosphate (R04035, EC 3.6.1.31). Catalysed by phosphoribosyl-AMP cyclohydrolase / phosphoribosyl-ATP pyrophosphohydrolase: hisE (K08M4_18970).
(3) Phosphoribosyl-AMP <=> 5-(5-Phospho-D-ribosylaminoformimino)-1-(5-phosphoribosyl)-imidazole-4-carboxamide. Phosphoribosyl-AMP + H2O <=> 5-(5-Phospho-D-ribosylaminoformimino)-1-(5-phosphoribosyl)-imidazole-4-carboxamide (R04037, EC 3.5.4.19). Catalysed by phosphoribosyl-AMP cyclohydrolase / phosphoribosyl-ATP pyrophosphohydrolase: hisE.
(4) 5-(5-Phospho-D-ribosylaminoformimino)-1-(5-phosphoribosyl)-imidazole-4-carboxamide <=> N-(5'-Phospho-D-1'-ribulosylformimino)-5-amino-1-(5''-phospho-D-ribosyl)-4-imidazolecarboxamide (R04640, EC 5.3.1.16). Catalysed by phosphoribosylformimino-5-aminoimidazole carboxamide ribotide isomerase: hisA_1 (K08M4_18990), hisA_2 (K08M4_19280).
(5) N-(5'-Phospho-D-1'-ribulosylformimino)-5-amino-1-(5''-phospho-D-ribosyl)-4-imidazolecarboxamide <=> D-erythro-1-(Imidazol-4-yl)glycerol 3-phosphate. N-(5'-Phospho-D-1'-ribulosylformimino)-5-amino-1-(5''-phospho-D-ribosyl)-4-imidazolecarboxamide + L-Glutamine <=> D-erythro-1-(Imidazol-4-yl)glycerol 3-phosphate + 1-(5'-Phosphoribosyl)-5-amino-4-imidazolecarboxamide + L-Glutamate (R04558, EC 4.3.2.10). Catalysed by imidazole glycerol-phosphate synthase subunit HisF: hisF_1 (K08M4_18980); imidazole glycerol-phosphate synthase subunit HisH: hisH_1 (K08M4_19000).
(6) D-erythro-1-(Imidazol-4-yl)glycerol 3-phosphate <=> 3-(Imidazol-4-yl)-2-oxopropyl phosphate. D-erythro-1-(Imidazol-4-yl)glycerol 3-phosphate <=> 3-(Imidazol-4-yl)-2-oxopropyl phosphate + H2O (R03457, EC 4.2.1.19). Catalysed by imidazoleglycerol-phosphate dehydratase / histidinol-phosphatase: hisB_1 (K08M4_19010), hisB_2 (K08M4_19310).
(7) 3-(Imidazol-4-yl)-2-oxopropyl phosphate <=> L-Histidinol phosphate. L-Histidinol phosphate + 2-Oxoglutarate <=> 3-(Imidazol-4-yl)-2-oxopropyl phosphate + L-Glutamate (R03243, EC 2.6.1.9). Catalysed by histidinol-phosphate aminotransferase: hisC_2 (K08M4_11510), hisC_3 (K08M4_19020).
(8) L-Histidinol phosphate <=> L-Histidinol. L-Histidinol phosphate + H2O <=> L-Histidinol + Orthophosphate (R03013, EC 3.1.3.15). Catalysed by imidazoleglycerol-phosphate dehydratase / histidinol-phosphatase: hisB_1, hisB_2.
(9) L-Histidinol <=> L-Histidinal. L-Histidinol + NAD+ <=> L-Histidinal + NADH + H+ (R03012, EC 1.1.1.23). Catalysed by histidinol dehydrogenase: hisD_1 (K08M4_19030).
(10) L-Histidinal <=> L-Histidine. L-Histidinal + H2O + NAD+ <=> L-Histidine + NADH + H+ (R01163, EC 1.1.1.23). Catalysed by histidinol dehydrogenase: hisD_1.

KDO2-lipid A biosynthesis, Raetz pathway, LpxL-LpxM type (module M00060, complete in this genome):
(1) UDP-N-acetyl-alpha-D-glucosamine <=> UDP-3-O-(3-hydroxytetradecanoyl)-N-acetylglucosamine. (3R)-3-Hydroxytetradecanoyl-[acyl-carrier protein] + UDP-N-acetyl-alpha-D-glucosamine <=> Acyl-carrier protein + UDP-3-O-(3-hydroxytetradecanoyl)-N-acetylglucosamine (R04567, EC 2.3.1.129). Catalysed by UDP-N-acetylglucosamine acyltransferase: lpxA (K08M4_22410).
(2) UDP-3-O-(3-hydroxytetradecanoyl)-N-acetylglucosamine <=> UDP-3-O-(3-hydroxytetradecanoyl)-D-glucosamine. UDP-3-O-(3-hydroxytetradecanoyl)-N-acetylglucosamine + H2O <=> UDP-3-O-(3-hydroxytetradecanoyl)-D-glucosamine + Acetate (R04587, EC 3.5.1.108). Catalysed by UDP-3-O-[3-hydroxymyristoyl] N-acetylglucosamine deacetylase: K08M4_25130.
(3) UDP-3-O-(3-hydroxytetradecanoyl)-D-glucosamine <=> UDP-2,3-bis(3-hydroxytetradecanoyl)glucosamine. UDP-3-O-(3-hydroxytetradecanoyl)-D-glucosamine + (3R)-3-Hydroxytetradecanoyl-[acyl-carrier protein] <=> UDP-2,3-bis(3-hydroxytetradecanoyl)glucosamine + Acyl-carrier protein (R04550, EC 2.3.1.191). Catalysed by UDP-3-O-[3-hydroxymyristoyl] glucosamine N-acyltransferase: lpxD_1 (K08M4_05140), lpxD_2 (K08M4_22430).
(4) UDP-2,3-bis(3-hydroxytetradecanoyl)glucosamine <=> Lipid X. UDP-2,3-bis(3-hydroxytetradecanoyl)glucosamine + H2O <=> UMP + Lipid X (R04549, EC 3.6.1.54). Catalysed by UDP-2,3-diacylglucosamine hydrolase: lpxH_1 (K08M4_18940).
(5) UDP-2,3-bis(3-hydroxytetradecanoyl)glucosamine + Lipid X <=> Lipid A disaccharide. UDP-2,3-bis(3-hydroxytetradecanoyl)glucosamine + Lipid X <=> UDP + Lipid A disaccharide (R04606, EC 2.4.1.182). Catalysed by lipid-A-disaccharide synthase: lpxB (K08M4_22400).
(6) Lipid A disaccharide <=> 2,3,2'3'-Tetrakis(3-hydroxytetradecanoyl)-D-glucosaminyl-1,6-beta-D-glucosamine 1,4'-bisphosphate. ATP + Lipid A disaccharide <=> ADP + 2,3,2'3'-Tetrakis(3-hydroxytetradecanoyl)-D-glucosaminyl-1,6-beta-D-glucosamine 1,4'-bisphosphate (R04657, EC 2.7.1.130). Catalysed by tetraacyldisaccharide 4'-kinase: lpxK (K08M4_19700).
(7) 2,3,2'3'-Tetrakis(3-hydroxytetradecanoyl)-D-glucosaminyl-1,6-beta-D-glucosamine 1,4'-bisphosphate <=> 3-Deoxy-D-manno-octulosonyl-lipid IV(A). 2,3,2'3'-Tetrakis(3-hydroxytetradecanoyl)-D-glucosaminyl-1,6-beta-D-glucosamine 1,4'-bisphosphate + CMP-3-deoxy-D-manno-octulosonate <=> 3-Deoxy-D-manno-octulosonyl-lipid IV(A) + CMP (R04658, EC 2.4.99.12). Catalysed by 3-deoxy-D-manno-octulosonic-acid transferase: waaA (K08M4_27920).
(8) 3-Deoxy-D-manno-octulosonyl-lipid IV(A) <=> KDO2-lipid IVA. 3-Deoxy-D-manno-octulosonyl-lipid IV(A) + CMP-3-deoxy-D-manno-octulosonate <=> KDO2-lipid IVA + CMP (R05074, EC 2.4.99.13). Catalysed by 3-deoxy-D-manno-octulosonic-acid transferase: waaA.
(9) KDO2-lipid IVA <=> Lauroyl-KDO2-lipid IV(A). Dodecanoyl-[acyl-carrier protein] + KDO2-lipid IVA <=> Lauroyl-KDO2-lipid IV(A) + Acyl-carrier protein (R05146, EC 2.3.1.241). Catalysed by Kdo2-lipid IVA lauroyltransferase/acyltransferase: htrB (K08M4_28020).
(10) Lauroyl-KDO2-lipid IV(A) <=> KDO2-lipid A. Tetradecanoyl-[acp] + Lauroyl-KDO2-lipid IV(A) <=> KDO2-lipid A + Acyl-carrier protein (R05075, EC 2.3.1.243). Catalysed by lauroyl-Kdo2-lipid IVA myristoyltransferase: msbB (K08M4_27820).

Lysine biosynthesis, succinyl-DAP pathway, aspartate => lysine (module M00016, complete in this genome):
(1) L-Aspartate <=> 4-Phospho-L-aspartate. ATP + L-Aspartate <=> ADP + 4-Phospho-L-aspartate (R00480, EC 2.7.2.4). Catalysed by aspartate kinase: lysC_1 (K08M4_05210), lysC_2 (K08M4_26480), K08M4_30440; bifunctional aspartokinase / homoserine dehydrogenase 1: thrA (K08M4_24880); bifunctional aspartokinase / homoserine dehydrogenase 2: metL (K08M4_02290).
(2) 4-Phospho-L-aspartate <=> L-Aspartate 4-semialdehyde. L-Aspartate 4-semialdehyde + Orthophosphate + NADP+ <=> 4-Phospho-L-aspartate + NADPH + H+ (R02291, EC 1.2.1.11). Catalysed by aspartate-semialdehyde dehydrogenase: asd2 (K08M4_09060), asd1 (K08M4_09550).
(3) L-Aspartate 4-semialdehyde <=> (2S,4S)-4-Hydroxy-2,3,4,5-tetrahydrodipicolinate. L-Aspartate 4-semialdehyde + Pyruvate <=> (2S,4S)-4-Hydroxy-2,3,4,5-tetrahydrodipicolinate + H2O (R10147, EC 4.3.3.7). Catalysed by 4-hydroxy-tetrahydrodipicolinate synthase: dapA (K08M4_22090).
(4) (2S,4S)-4-Hydroxy-2,3,4,5-tetrahydrodipicolinate <=> 2,3,4,5-Tetrahydrodipicolinate. 2,3,4,5-Tetrahydrodipicolinate + NAD+ + H2O <=> (2S,4S)-4-Hydroxy-2,3,4,5-tetrahydrodipicolinate + NADH + H+ (R04198, EC 1.17.1.8). Catalysed by 4-hydroxy-tetrahydrodipicolinate reductase: dapB (K08M4_25100). Alternatively: 2,3,4,5-Tetrahydrodipicolinate + NADP+ + H2O <=> (2S,4S)-4-Hydroxy-2,3,4,5-tetrahydrodipicolinate + NADPH + H+ (R04199, EC 1.17.1.8). Catalysed by 4-hydroxy-tetrahydrodipicolinate reductase: dapB.
(5) 2,3,4,5-Tetrahydrodipicolinate <=> N-Succinyl-2-L-amino-6-oxoheptanedioate. Succinyl-CoA + 2,3,4,5-Tetrahydrodipicolinate + H2O <=> CoA + N-Succinyl-2-L-amino-6-oxoheptanedioate (R04365, EC 2.3.1.117). Catalysed by 2,3,4,5-tetrahydropyridine-2,6-dicarboxylate N-succinyltransferase: dapD (K08M4_23290).
(6) N-Succinyl-2-L-amino-6-oxoheptanedioate <=> N-Succinyl-LL-2,6-diaminoheptanedioate. N-Succinyl-LL-2,6-diaminoheptanedioate + 2-Oxoglutarate <=> N-Succinyl-2-L-amino-6-oxoheptanedioate + L-Glutamate (R04475, EC 2.6.1.17). Catalysed by acetylornithine/N-succinyldiaminopimelate aminotransferase: aruC (K08M4_02580).
(7) N-Succinyl-LL-2,6-diaminoheptanedioate <=> LL-2,6-Diaminoheptanedioate. N-Succinyl-LL-2,6-diaminoheptanedioate + H2O <=> Succinate + LL-2,6-Diaminoheptanedioate (R02734, EC 3.5.1.18). Catalysed by succinyl-diaminopimelate desuccinylase: dapE_1 (K08M4_22050).
(8) LL-2,6-Diaminoheptanedioate <=> meso-2,6-Diaminoheptanedioate (R02735, EC 5.1.1.7). Catalysed by diaminopimelate epimerase: dapF (K08M4_00840).
(9) meso-2,6-Diaminoheptanedioate <=> L-Lysine. meso-2,6-Diaminoheptanedioate <=> L-Lysine + CO2 (R00451, EC 4.1.1.20). Catalysed by diaminopimelate decarboxylase: lysA (K08M4_00830).

Methionine biosynthesis, aspartate => homoserine => methionine (module M00017, complete in this genome):
(1) L-Aspartate <=> 4-Phospho-L-aspartate. Reaction R00480 (lysC_1, lysC_2, K08M4_30440, thrA, metL), as in step 1 of module M00016.
(2) 4-Phospho-L-aspartate <=> L-Aspartate 4-semialdehyde. Reaction R02291 (asd2, asd1), as in step 2 of module M00016.
(3) L-Aspartate 4-semialdehyde <=> L-Homoserine. L-Homoserine + NAD+ <=> L-Aspartate 4-semialdehyde + NADH + H+ (R01773, EC 1.1.1.3). Catalysed by bifunctional aspartokinase / homoserine dehydrogenase 1: thrA; bifunctional aspartokinase / homoserine dehydrogenase 2: metL. Alternatively: L-Homoserine + NADP+ <=> L-Aspartate 4-semialdehyde + NADPH + H+ (R01775, EC 1.1.1.3). Catalysed by bifunctional aspartokinase / homoserine dehydrogenase 1: thrA; bifunctional aspartokinase / homoserine dehydrogenase 2: metL.
(4) L-Homoserine <=> O-Succinyl-L-homoserine. Succinyl-CoA + L-Homoserine <=> CoA + O-Succinyl-L-homoserine (R01777, EC 2.3.1.46). Catalysed by homoserine O-succinyltransferase/O-acetyltransferase: metA (K08M4_13380).
(5) O-Succinyl-L-homoserine <=> L-Cystathionine. O-Succinyl-L-homoserine + L-Cysteine <=> L-Cystathionine + Succinate (R03260, EC 2.5.1.48). Catalysed by cystathionine gamma-synthase: metB (K08M4_02280).
(6) From the product of step 3: L-Homoserine <=> O-Phospho-L-homoserine. ATP + L-Homoserine <=> ADP + O-Phospho-L-homoserine (R01771, EC 2.7.1.39). Catalysed by homoserine kinase: thrB (K08M4_24870).
(7) O-Phospho-L-homoserine <=> L-Cystathionine. Reaction R13363. No gene is listed for this step.
(8) L-Cystathionine <=> L-Homocysteine. L-Cystathionine + H2O <=> L-Homocysteine + Ammonia + Pyruvate (R01286, EC 4.4.1.13). Catalysed by cysteine-S-conjugate beta-lyase: metC (K08M4_18640).
(9) L-Homocysteine <=> L-Methionine. 5-Methyltetrahydrofolate + L-Homocysteine <=> Tetrahydrofolate + L-Methionine (R00946, EC 2.1.1.13). Catalysed by 5-methyltetrahydrofolate--homocysteine methyltransferase: metH (K08M4_26490). Alternatively: 5-Methyltetrahydropteroyltri-L-glutamate + L-Homocysteine <=> Tetrahydropteroyltri-L-glutamate + L-Methionine (R04405, EC 2.1.1.14). Catalysed by 5-methyltetrahydropteroyltriglutamate--homocysteine methyltransferase: metE (K08M4_11440), xecA1 (K08M4_12670).

Cobalamin biosynthesis, cobyrinate a,c-diamide => cobalamin (module M00122, complete in this genome):
(1) Cob(II)yrinate a,c diamide <=> Adenosyl cobyrinate a,c diamide. 2 ATP + 2 Cob(II)yrinate a,c diamide + [Reduced NADPH---hemoprotein reductase] <=> 2 Triphosphate + 2 Adenosyl cobyrinate a,c diamide + [Oxidized NADPH---hemoprotein reductase] (R12184, EC 2.5.1.17). Catalysed by cob(I)alamin adenosyltransferase: btuR (K08M4_10110).
(2) Adenosyl cobyrinate a,c diamide <=> Adenosyl cobyrinate hexaamide. Adenosyl cobyrinate a,c diamide + 4 L-Glutamine + 4 ATP + 4 H2O <=> Adenosyl cobyrinate hexaamide + 4 L-Glutamate + 4 Orthophosphate + 4 ADP (R05225, EC 6.3.5.10). Catalysed by adenosylcobyric acid synthase: cobQ (K08M4_36830).
(3) Adenosyl cobyrinate hexaamide <=> Adenosyl cobinamide. ATP + Adenosyl cobyrinate hexaamide + (R)-1-Aminopropan-2-ol <=> ADP + Orthophosphate + Adenosyl cobinamide (R07302, EC 6.3.1.10). Catalysed by cobalamin biosynthesis protein CobC: hisC_1 (K08M4_04380); adenosylcobinamide-phosphate synthase: K08M4_04390, K08M4_25030.
(4) Adenosyl cobinamide <=> Adenosyl cobinamide phosphate. Adenosyl cobinamide + ATP <=> Adenosyl cobinamide phosphate + ADP (R05221, EC 2.7.1.156). Catalysed by adenosylcobinamide kinase / adenosylcobinamide-phosphate guanylyltransferase: cobP (K08M4_13140). Alternatively: Adenosyl cobinamide + GTP <=> Adenosyl cobinamide phosphate + GDP (R06558, EC 2.7.1.156). Catalysed by adenosylcobinamide kinase / adenosylcobinamide-phosphate guanylyltransferase: cobP.
* Alternative to steps 3-4: Adenosyl cobyrinate hexaamide <=> Adenosyl cobinamide phosphate. Adenosyl cobyrinate hexaamide + D-1-Aminopropan-2-ol O-phosphate + ATP <=> Adenosyl cobinamide phosphate + ADP + Orthophosphate (R06529, EC 6.3.1.10). Catalysed by cobalamin biosynthesis protein CobC: hisC_1; adenosylcobinamide-phosphate synthase: K08M4_04390, K08M4_25030.
(5) Adenosyl cobinamide phosphate <=> Adenosine-GDP-cobinamide. Adenosyl cobinamide phosphate + GTP <=> Adenosine-GDP-cobinamide + Diphosphate (R05222, EC 2.7.7.62). Catalysed by adenosylcobinamide kinase / adenosylcobinamide-phosphate guanylyltransferase: cobP.
(6) New starting compound: Dimethylbenzimidazole <=> N1-(5-Phospho-alpha-D-ribosyl)-5,6-dimethylbenzimidazole. Nicotinate D-ribonucleotide + Dimethylbenzimidazole <=> Nicotinate + N1-(5-Phospho-alpha-D-ribosyl)-5,6-dimethylbenzimidazole + H+ (R04148, EC 2.4.2.21). Catalysed by nicotinate-nucleotide--dimethylbenzimidazole phosphoribosyltransferase: cobT (K08M4_13120).
(7) N1-(5-Phospho-alpha-D-ribosyl)-5,6-dimethylbenzimidazole <=> alpha-Ribazole. N1-(5-Phospho-alpha-D-ribosyl)-5,6-dimethylbenzimidazole + H2O <=> alpha-Ribazole + Orthophosphate (R04594, EC 3.1.3.73). Catalysed by alpha-ribazole phosphatase: pspB_1 (K08M4_13150).
(8) Adenosine-GDP-cobinamide + alpha-Ribazole <=> Cobamide coenzyme. Cobamide coenzyme + GMP <=> Adenosine-GDP-cobinamide + alpha-Ribazole (R05223, EC 2.7.8.26). Catalysed by adenosylcobinamide-GDP ribazoletransferase: cobS (K08M4_13130).

Riboflavin biosynthesis, plants and bacteria, GTP => riboflavin/FMN/FAD (module M00125, complete in this genome):
(1) GTP <=> 2,5-Diamino-6-(5-phospho-D-ribosylamino)pyrimidin-4(3H)-one. GTP + 4 H2O <=> Formate + 2,5-Diamino-6-(5-phospho-D-ribosylamino)pyrimidin-4(3H)-one + 2 Orthophosphate (R00425, EC 3.5.4.25). Catalysed by GTP cyclohydrolase II: ribA (K08M4_18110); 3,4-dihydroxy 2-butanone 4-phosphate synthase / GTP cyclohydrolase II: ribBA (K08M4_06980).
(2) 2,5-Diamino-6-(5-phospho-D-ribosylamino)pyrimidin-4(3H)-one <=> 5-Amino-6-(5'-phosphoribosylamino)uracil. 2,5-Diamino-6-(5-phospho-D-ribosylamino)pyrimidin-4(3H)-one + H2O <=> 5-Amino-6-(5'-phosphoribosylamino)uracil + Ammonia (R03459, EC 3.5.4.26). Catalysed by diaminohydroxyphosphoribosylaminopyrimidine deaminase / 5-amino-6-(5-phosphoribosylamino)uracil reductase: ribD (K08M4_06960).
(3) 5-Amino-6-(5'-phosphoribosylamino)uracil <=> 5-Amino-6-(5'-phospho-D-ribitylamino)uracil. 5-Amino-6-(5'-phospho-D-ribitylamino)uracil + NADP+ <=> 5-Amino-6-(5'-phosphoribosylamino)uracil + NADPH + H+ (R03458, EC 1.1.1.193). Catalysed by diaminohydroxyphosphoribosylaminopyrimidine deaminase / 5-amino-6-(5-phosphoribosylamino)uracil reductase: ribD.
(4) 5-Amino-6-(5'-phospho-D-ribitylamino)uracil <=> 5-Amino-6-(1-D-ribitylamino)uracil. 5-Amino-6-(5'-phospho-D-ribitylamino)uracil + H2O <=> 5-Amino-6-(1-D-ribitylamino)uracil + Orthophosphate (R07280, EC 3.1.3.104). Catalysed by FMN hydrolase / 5-amino-6-(5-phospho-D-ribitylamino)uracil phosphatase: yigB (K08M4_00870).
(5) New starting compound: D-Ribulose 5-phosphate <=> L-3,4-Dihydroxybutan-2-one 4-phosphate. D-Ribulose 5-phosphate <=> L-3,4-Dihydroxybutan-2-one 4-phosphate + Formate (R07281, EC 4.1.99.12). Catalysed by 3,4-dihydroxy 2-butanone 4-phosphate synthase: ribB (K08M4_41450); 3,4-dihydroxy 2-butanone 4-phosphate synthase / GTP cyclohydrolase II: ribBA.
(6) 5-Amino-6-(1-D-ribitylamino)uracil + L-3,4-Dihydroxybutan-2-one 4-phosphate <=> 6,7-Dimethyl-8-(D-ribityl)lumazine. 5-Amino-6-(1-D-ribitylamino)uracil + L-3,4-Dihydroxybutan-2-one 4-phosphate <=> 6,7-Dimethyl-8-(D-ribityl)lumazine + 2 H2O + Orthophosphate (R04457, EC 2.5.1.78). Catalysed by 6,7-dimethyl-8-ribityllumazine synthase: ribE_2 (K08M4_06990).
(7) 6,7-Dimethyl-8-(D-ribityl)lumazine <=> Riboflavin. 2 6,7-Dimethyl-8-(D-ribityl)lumazine <=> Riboflavin + 5-Amino-6-(1-D-ribitylamino)uracil (R00066, EC 2.5.1.9). Catalysed by riboflavin synthase: ribE_1 (K08M4_06970), ribC (K08M4_14870).
(8) Riboflavin <=> FMN. ATP + Riboflavin <=> ADP + FMN (R00549, EC 2.7.1.26). Catalysed by riboflavin kinase / FMN adenylyltransferase: ribF (K08M4_24550).
(9) FMN <=> FAD. ATP + FMN <=> Diphosphate + FAD (R00161, EC 2.7.7.2). Catalysed by riboflavin kinase / FMN adenylyltransferase: ribF.

Menaquinone biosynthesis, chorismate (+ polyprenyl-PP) => menaquinol (module M00116, complete in this genome):
(1) Chorismate <=> Isochorismate (R01717, EC 5.4.4.2). Catalysed by menaquinone-specific isochorismate synthase: menF (K08M4_20770).
(2) Isochorismate <=> 2-Succinyl-5-enolpyruvyl-6-hydroxy-3-cyclohexene-1-carboxylate. Isochorismate + 2-Oxoglutarate <=> 2-Succinyl-5-enolpyruvyl-6-hydroxy-3-cyclohexene-1-carboxylate + CO2 (R08165, EC 2.2.1.9). Catalysed by 2-succinyl-5-enolpyruvyl-6-hydroxy-3-cyclohexene-1-carboxylate synthase: menD (K08M4_20760).
(3) 2-Succinyl-5-enolpyruvyl-6-hydroxy-3-cyclohexene-1-carboxylate <=> (1R,6R)-6-Hydroxy-2-succinylcyclohexa-2,4-diene-1-carboxylate. 2-Succinyl-5-enolpyruvyl-6-hydroxy-3-cyclohexene-1-carboxylate <=> (1R,6R)-6-Hydroxy-2-succinylcyclohexa-2,4-diene-1-carboxylate + Pyruvate (R08166, EC 4.2.99.20). Catalysed by 2-succinyl-6-hydroxy-2,4-cyclohexadiene-1-carboxylate synthase: menH (K08M4_20750).
(4) (1R,6R)-6-Hydroxy-2-succinylcyclohexa-2,4-diene-1-carboxylate <=> 2-Succinylbenzoate. 2-Succinylbenzoate + H2O <=> (1R,6R)-6-Hydroxy-2-succinylcyclohexa-2,4-diene-1-carboxylate (R04031, EC 4.2.1.113). Catalysed by o-succinylbenzoate synthase: menC (K08M4_20730).
(5) 2-Succinylbenzoate <=> 2-Succinylbenzoyl-CoA. ATP + 2-Succinylbenzoate + CoA <=> AMP + Diphosphate + 2-Succinylbenzoyl-CoA (R04030, EC 6.2.1.26). Catalysed by o-succinylbenzoate---CoA ligase: menE (K08M4_20720).
(6) 2-Succinylbenzoyl-CoA <=> 1,4-Dihydroxy-2-naphthoyl-CoA. 2-Succinylbenzoyl-CoA <=> 1,4-Dihydroxy-2-naphthoyl-CoA + H2O (R07263, EC 4.1.3.36). Catalysed by naphthoate synthase: menB (K08M4_20740).
(7) 1,4-Dihydroxy-2-naphthoyl-CoA <=> 1,4-Dihydroxy-2-naphthoate. 1,4-Dihydroxy-2-naphthoyl-CoA + H2O <=> 1,4-Dihydroxy-2-naphthoate + CoA (R07262, EC 3.1.2.28). Catalysed by 1,4-dihydroxy-2-naphthoyl-CoA hydrolase: ydiI (K08M4_37290).
(8) 1,4-Dihydroxy-2-naphthoate + all-trans-Polyprenyl diphosphate <=> Demethylmenaquinol. all-trans-Polyprenyl diphosphate + 1,4-Dihydroxy-2-naphthoate <=> Demethylmenaquinol + Diphosphate + CO2 (R10757, EC 2.5.1.74). Catalysed by 1,4-dihydroxy-2-naphthoate polyprenyltransferase: menA (K08M4_02190).
(9) Demethylmenaquinol <=> Menaquinol. Demethylmenaquinol + S-Adenosyl-L-methionine <=> Menaquinol + S-Adenosyl-L-homocysteine (R09736, EC 2.1.1.163). Catalysed by demethylmenaquinone methyltransferase / 2-methoxy-6-polyprenyl-1,4-benzoquinol methylase: ubiE (K08M4_28770).

Ubiquinone biosynthesis, prokaryotes, chorismate (+ polyprenyl-PP) => ubiquinol (module M00117, complete in this genome):
(1) Chorismate <=> 4-Hydroxybenzoate. 4-Hydroxybenzoate + Pyruvate <=> Chorismate (R01302, EC 4.1.3.40). Catalysed by chorismate lyase: ubiC (K08M4_01160).
(2) 4-Hydroxybenzoate + all-trans-Polyprenyl diphosphate <=> 4-Hydroxy-3-polyprenylbenzoate. all-trans-Polyprenyl diphosphate + 4-Hydroxybenzoate <=> 4-Hydroxy-3-polyprenylbenzoate + Diphosphate (R05000, EC 2.5.1.39). Catalysed by 4-hydroxybenzoate polyprenyltransferase: ubiA (K08M4_01170).
(3) 4-Hydroxy-3-polyprenylbenzoate <=> 2-Polyprenylphenol. 2-Polyprenylphenol + CO2 <=> 4-Hydroxy-3-polyprenylbenzoate (R04985, EC 4.1.1.98). Catalysed by 4-hydroxy-3-polyprenylbenzoate decarboxylase: ubiD (K08M4_00610); flavin prenyltransferase: K08M4_03440.
(4) 2-Polyprenylphenol <=> 2-Polyprenyl-6-hydroxyphenol. 2-Polyprenylphenol + NADPH + H+ + Oxygen <=> 2-Polyprenyl-6-hydroxyphenol + NADP+ + H2O (R08768, EC 1.14.13.240). Catalysed by 2-polyprenylphenol 6-hydroxylase: ubiI (K08M4_04730).
(5) 2-Polyprenyl-6-hydroxyphenol <=> 2-Polyprenyl-6-methoxyphenol. 2-Polyprenyl-6-hydroxyphenol + S-Adenosyl-L-methionine <=> 2-Polyprenyl-6-methoxyphenol + S-Adenosyl-L-homocysteine (R08769, EC 2.1.1.222). Catalysed by 2-polyprenyl-6-hydroxyphenyl methylase / 3-demethylubiquinone-9 3-methyltransferase: ubiG_2 (K08M4_18230).
(6) 2-Polyprenyl-6-methoxyphenol <=> 2-Methoxy-6-all-trans-polyprenyl-1,4-benzoquinol. 2-Polyprenyl-6-methoxyphenol + Oxygen <=> 2-Methoxy-6-all-trans-polyprenyl-1,4-benzoquinol + H2O (R12658, EC 1.14.13.-). Catalysed by 2-octaprenyl-6-methoxyphenol hydroxylase: ubiH (K08M4_04720).
(7) 2-Methoxy-6-all-trans-polyprenyl-1,4-benzoquinol <=> 5-Methoxy-2-methyl-3-(all-trans-polyprenyl)benzene-1,4-diol. S-Adenosyl-L-methionine + 2-Methoxy-6-all-trans-polyprenyl-1,4-benzoquinol <=> S-Adenosyl-L-homocysteine + 5-Methoxy-2-methyl-3-(all-trans-polyprenyl)benzene-1,4-diol (R09737, EC 2.1.1.201). Catalysed by demethylmenaquinone methyltransferase / 2-methoxy-6-polyprenyl-1,4-benzoquinol methylase: ubiE.
(8) 5-Methoxy-2-methyl-3-(all-trans-polyprenyl)benzene-1,4-diol <=> 3-Demethylubiquinol. 5-Methoxy-2-methyl-3-(all-trans-polyprenyl)benzene-1,4-diol + Reduced acceptor + Oxygen <=> 3-Demethylubiquinol + Acceptor + H2O (R12067, EC 1.14.99.60). Catalysed by 3-demethoxyubiquinol 3-hydroxylase: ubiF (K08M4_07320).
(9) 3-Demethylubiquinol <=> Ubiquinol. S-Adenosyl-L-methionine + 3-Demethylubiquinol <=> S-Adenosyl-L-homocysteine + Ubiquinol (R12657, EC 2.1.1.64). Catalysed by 2-polyprenyl-6-hydroxyphenyl methylase / 3-demethylubiquinone-9 3-methyltransferase: ubiG_2.

Thiamine biosynthesis, prokaryotes, AIR (+ DXP/tyrosine) => TMP/TPP (module M00127, complete in this genome):
(1) Sulfur-carrier protein <=> Adenylyl-[sulfur-carrier protein]. Sulfur-carrier protein + ATP <=> Adenylyl-[sulfur-carrier protein] + Diphosphate (R07459, EC 2.7.7.73). Catalysed by sulfur carrier protein ThiS adenylyltransferase: thiF (K08M4_00350).
(2) Adenylyl-[sulfur-carrier protein] <=> Thiocarboxy-[sulfur-carrier protein]. [Enzyme]-S-sulfanylcysteine + Adenylyl-[sulfur-carrier protein] + Reduced acceptor <=> AMP + Thiocarboxy-[sulfur-carrier protein] + [Enzyme]-cysteine + Acceptor (R07461, EC 2.8.1.4). Catalysed by tRNA uracil 4-sulfurtransferase: thiI (K08M4_07080).
(3) New starting compound: L-Tyrosine <=> Iminoglycine. L-Tyrosine + S-Adenosyl-L-methionine + Reduced acceptor <=> Iminoglycine + 4-Cresol + 5'-Deoxyadenosine + L-Methionine + Acceptor (R10246, EC 4.1.99.19). Catalysed by 2-iminoacetate synthase: thiH (K08M4_00380).
(4) 1-Deoxy-D-xylulose 5-phosphate + Iminoglycine + Thiocarboxy-[sulfur-carrier protein] <=> 2-[(2R,5Z)-2-Carboxy-4-methylthiazol-5(2H)-ylidene]ethyl phosphate. 1-Deoxy-D-xylulose 5-phosphate + Iminoglycine + Thiocarboxy-[sulfur-carrier protein] <=> 2-[(2R,5Z)-2-Carboxy-4-methylthiazol-5(2H)-ylidene]ethyl phosphate + Sulfur-carrier protein + 2 H2O (R10247, EC 2.8.1.10). Catalysed by thiazole synthase: thiG (K08M4_00370).
(5) 2-[(2R,5Z)-2-Carboxy-4-methylthiazol-5(2H)-ylidene]ethyl phosphate <=> 2-(2-Carboxy-4-methylthiazol-5-yl)ethyl phosphate. Reaction R09977. No gene is listed for this step.
(6) New starting compound: Aminoimidazole ribotide <=> 4-Amino-2-methyl-5-(phosphooxymethyl)pyrimidine. Aminoimidazole ribotide + S-Adenosyl-L-methionine <=> 4-Amino-2-methyl-5-(phosphooxymethyl)pyrimidine + 5'-Deoxyadenosine + L-Methionine + Formate + CO (R03472, EC 4.1.99.17). Catalysed by phosphomethylpyrimidine synthase: thiC (K08M4_00330).
